Citrate cycle (TCA cycle) in an organism or community that the file does not name
Subsystem of MEint1719 (celawson87/reverseEcology), a genome-scale metabolic model of an organism or community that the file does not name. It holds 7 reactions and 7 genes.
The model file names no subsystems; reactions are grouped by the subsystem or pathway that their identifiers have in BiGG, VMH, KEGG or MetaCyc, so a group may be only a fragment of its pathway.

reaction | equation | compartment | EC | gene rule | PMID
rxn01387_c: Isocitrate:NADP+ oxidoreductase (decarboxylating) | NADP + Isocitrate ⇌ NADPH + H+ + Oxalosuccinate | cytosol | 1.1.1.42 | MEint1719_CDS_465 | -
rxn00199_c: Oxalosuccinate:NADP+ oxidoreductase (decarboxylating) | H+ + Oxalosuccinate → CO2 + 2-Oxoglutarate | cytosol | 1.1.1.42, 4.1.1.- | MEint1719_CDS_465 | -
rxn00441_c: 2-Oxoglutarate:Thiamin diphosphate 2-oxidoreductase(decarboxylating | 2-Oxoglutarate + TPP + H+ → CO2 + 3-Carboxy-1-hydroxypropyl-ThPP | cytosol | 1.2.4.2 | MEint1719_CDS_350 | -
rxn02376_c: 3-Carboxy-1-hydroxypropyl-ThPP:lipoamde | Lipoamide + 3-Carboxy-1-hydroxypropyl-ThPP ⇌ TPP + S-Succinyldihydrolipoamide | cytosol | 1.2.4.2 | MEint1719_CDS_350 | -
rxn00248_c: (S)-malate:NAD+ oxidoreductase | NAD + L-Malate ⇌ NADH + Oxaloacetate + H+ | cytosol | 1.1.1.299, 1.1.1.37 | MEint1719_CDS_1559 or MEint1719_CDS_1021 | -
rxn00256_c: Citrate oxaloacetate-lyase ((pro-3S)-CH2COO- -> acetyl-CoA) | H2O + Acetyl-CoA + Oxaloacetate → CoA + H+ + Citrate | cytosol | 2.3.3.1, 2.3.3.16, 2.3.3.3 | MEint1719_CDS_467 | -
rxn00285_c: Succinate:CoA ligase (ADP-forming) | ATP + CoA + Succinate ⇌ ADP + Phosphate + Succinyl-CoA | cytosol | 6.2.1.5 | MEint1719_CDS_1026 and MEint1719_CDS_1025 | -

Genes: MEint1719_CDS_465, MEint1719_CDS_1559, MEint1719_CDS_1021, MEint1719_CDS_350, MEint1719_CDS_467, MEint1719_CDS_1026, MEint1719_CDS_1025